Phosphatidylcholine Biosynthesis PC(18:4(6Z,9Z,12Z,15Z)/14:1(9Z)) (SMP0150185)

Organism: Bos taurus
Category: Metabolite Pathway / Metabolic
Propagated by homology from SMP0014535

Reactions among these elements
1. Ethanolamine + Adenosine triphosphate => O-Phosphoethanolamine + Adenosine diphosphate + Hydrogen Ion; catalyst: Choline/ethanolamine kinase
2. Cytidine triphosphate + O-Phosphoethanolamine => Pyrophosphate + CDP-ethanolamine; catalyst: Ethanolamine-phosphate cytidylyltransferase (PCYT2)
3. CDP-ethanolamine + DG(18:4(6Z,9Z,12Z,15Z)/14:1(9Z)/0:0) => Cytidine monophosphate + PE(18:4(6Z,9Z,12Z,15Z)/14:1(9Z)); catalyst: Choline/ethanolaminephosphotransferase
4. S-Adenosylmethionine + PE(18:4(6Z,9Z,12Z,15Z)/14:1(9Z)) => S-Adenosylhomocysteine + PE-NMe(18:4(6Z,9Z,12Z,15Z)/14:1(9Z)); catalyst: Phosphatidylethanolamine N-methyltransferase
5. PE-NMe(18:4(6Z,9Z,12Z,15Z)/14:1(9Z)) + S-Adenosylmethionine => PE-NMe2(18:4(6Z,9Z,12Z,15Z)/14:1(9Z)) + S-Adenosylhomocysteine; catalyst: Phosphatidylethanolamine N-methyltransferase
6. S-Adenosylmethionine + PE-NMe2(18:4(6Z,9Z,12Z,15Z)/14:1(9Z)) => S-Adenosylhomocysteine + PC(18:4(6Z,9Z,12Z,15Z)/14:1(9Z)); catalyst: Phosphatidylethanolamine N-methyltransferase
7. Choline + Adenosine triphosphate => Phosphorylcholine + Adenosine diphosphate; catalyst: Choline/ethanolamine kinase
8. Phosphorylcholine + Cytidine triphosphate + Hydrogen Ion => CDP-Choline + Pyrophosphate; catalyst: Choline-phosphate cytidylyltransferase (PCYT2)
9. CDP-Choline + DG(18:4(6Z,9Z,12Z,15Z)/14:1(9Z)/0:0) => Cytidine monophosphate + Hydrogen Ion + PC(18:4(6Z,9Z,12Z,15Z)/14:1(9Z)); catalyst: Choline/ethanolaminephosphotransferase
10. Phosphorylcholine => CDP-Choline; catalyst: Choline-phosphate cytidylyltransferase A (PCYT2)
11. PS(18:4(6Z,9Z,12Z,15Z)/14:1(9Z)) => PE(18:4(6Z,9Z,12Z,15Z)/14:1(9Z)) + Carbon dioxide; catalyst: Phosphatidylserine decarboxylase

Proteins
Ethanolamine-phosphate cytidylyltransferase (PCYT2, Q5EA75); Phosphatidylethanolamine N-methyltransferase (PEMT, Q7YRH6); Choline-phosphate cytidylyltransferase; Choline/ethanolamine kinase; Choline/EthanolaminePhosphoTransferase

Genes in the diagram
CHKA, CHPT1

Metabolites
Adenosine diphosphate; Adenosine triphosphate; Carbon dioxide; CDP-Choline; CDP-ethanolamine; Choline; Cytidine monophosphate; Cytidine triphosphate; DG(18:4(6Z,9Z,12Z,15Z)/14:1(9Z)/0:0); Ethanolamine; Hydrogen Ion; O-Phosphoethanolamine; PC(18:4(6Z,9Z,12Z,15Z)/14:1(9Z)); PE(18:4(6Z,9Z,12Z,15Z)/14:1(9Z)); PE-NMe(18:4(6Z,9Z,12Z,15Z)/14:1(9Z)); PE-NMe2(18:4(6Z,9Z,12Z,15Z)/14:1(9Z)); Phosphorylcholine; PS(18:4(6Z,9Z,12Z,15Z)/14:1(9Z)); Pyrophosphate; S-Adenosylhomocysteine; S-Adenosylmethionine

Description
Phosphatidylcholines (PC) are a class of phospholipids that incorporate a phosphocholine headgroup into a diacylglycerol backbone. They are the most abundant phospholipid in eukaryotic cell membranes and has both structural and signalling roles. In eukaryotes, there exist two phosphatidylcholine biosynthesis pathways: the Kennedy pathway and the methylation pathway. The Kennedy pathway begins with the direct phosphorylation of free choline into phosphocholine followed by conversion into CDP-choline and subsequently phosphatidylcholine. It is the major synthesis route in animals. The methylation pathway involves the 3 successive methylations of phosphatidylethanolamine to form phosphatidylcholine. The first reaction of the Kennedy pathway involves the cytosol-localized enzyme choline/ethanolamine kinase catalyzing the conversion of choline into phosphocholine. Second, choline-phosphate cytidylyltransferase, localized to the endoplasmic reticulum membrane, catalyzes the conversion of phosphocholine to CDP-choline. Last, choline/ethanolaminephosphotransferase catalyzes phosphatidylcholine biosynthesis from CDP-choline. It requires either magnesium or manganese ions as cofactors. A parallel Kennedy pathway forms phosphatidylethanolamine from ethanolamine - the only difference being a different enzyme, ethanolamine-phosphate cytidylyltransferase, catalyzing the second step. Phosphatidylethanolamine is also synthesized from phosphatidylserine in the mitochondrial membrane by phosphatidylserine decarboxylase. Phosphatidylethanolamine funnels into the methylation pathway in which phosphatidylethanolamine N-methyltransferase (PEMT) then catalyzes three sequential N-methylation steps to convert phosphatidylethanolamine to phosphatidylcholine. PEMT uses S-adenosyl-L-methionine as a methyl donor.

References
PMID 16305752, PMID 19393038, PMID 6859873